# Vitamin B6 metabolism - Burkholderia thailandensis MSMB121
KEGG pathway btd00750
Organism: Burkholderia thailandensis MSMB121 (Prokaryotes > Bacteria > Betaproteobacteria > Burkholderia)
Projected from a reference pathway through KEGG orthologs, so not all of it need apply to this organism.
Class: Metabolism > Metabolism of cofactors and vitamins

[Pyridoxal phosphate biosynthesis, erythrose-4P => pyridoxal-P (module M00124, partly present)]
1. D-Erythrose 4-phosphate <=> 4-Phospho-D-erythronate. Reaction R01825. No gene is listed for this step.
2. 4-Phospho-D-erythronate <=> 2-Oxo-3-hydroxy-4-phosphobutanoate. Reaction R04210. No gene is listed for this step.
3. 2-Oxo-3-hydroxy-4-phosphobutanoate <=> O-Phospho-4-hydroxy-L-threonine. O-Phospho-4-hydroxy-L-threonine + 2-Oxoglutarate <=> 2-Oxo-3-hydroxy-4-phosphobutanoate + L-Glutamate (R05085, EC 2.6.1.52). Catalysed by phosphoserine aminotransferase: serC (BTI_1106).
4. O-Phospho-4-hydroxy-L-threonine => 2-Amino-3-oxo-4-phosphonooxybutyrate. O-Phospho-4-hydroxy-L-threonine + NAD+ <=> 2-Amino-3-oxo-4-phosphonooxybutyrate + NADH + H+ (R05681, EC 1.1.1.262). Catalysed by 4-hydroxythreonine-4-phosphate dehydrogenase: pdxA (BTI_3128).
5. 2-Amino-3-oxo-4-phosphonooxybutyrate => 3-Amino-2-oxopropyl phosphate. 2-Amino-3-oxo-4-phosphonooxybutyrate <=> 3-Amino-2-oxopropyl phosphate + CO2 (R07406, EC 1.1.1.262). Catalysed by 4-hydroxythreonine-4-phosphate dehydrogenase: pdxA.
6. 3-Amino-2-oxopropyl phosphate => Pyridoxine phosphate. 3-Amino-2-oxopropyl phosphate + 1-Deoxy-D-xylulose 5-phosphate <=> Pyridoxine phosphate + Orthophosphate + 2 H2O (R05838, EC 2.6.99.2). Catalysed by pyridoxine 5-phosphate synthase: pdxJ (BTI_1204).
7. Pyridoxine phosphate => Pyridoxal phosphate. Pyridoxine phosphate + Oxygen <=> Hydrogen peroxide + Pyridoxal phosphate (R00278, EC 1.4.3.5). Catalysed by pyridoxamine 5'-phosphate oxidase: pdxH (BTI_2967).

[Further reactions]
* O-Phospho-4-hydroxy-L-threonine => 4-Hydroxy-L-threonine. O-Phospho-4-hydroxy-L-threonine + H2O <=> 4-Hydroxy-L-threonine + Orthophosphate (R05086, EC 4.2.3.1). Catalysed by threonine synthase: thrC (BTI_1687).
* Pyridoxal => Pyridoxal phosphate. ATP + Pyridoxal <=> ADP + Pyridoxal phosphate (R00174, EC 2.7.1.35). Catalysed by pyridoxine kinase: BTI_1231.
* Pyridoxal phosphate => Pyridoxal. Pyridoxal phosphate + H2O <=> Pyridoxal + Orthophosphate (R00173, EC 3.1.3.74). Catalysed by sugar-phosphatase / pyridoxal phosphatase: yigL (BTI_241).
* Pyridoxine <=> Pyridoxal. Pyridoxine + Oxygen <=> Pyridoxal + Hydrogen peroxide (R01711, EC 1.4.3.5). Catalysed by pyridoxamine 5'-phosphate oxidase: pdxH.
* Pyridoxine => Pyridoxine phosphate. ATP + Pyridoxine <=> ADP + Pyridoxine phosphate (R01909, EC 2.7.1.35). Catalysed by pyridoxine kinase: BTI_1231.
* Pyridoxine phosphate => Pyridoxine. Pyridoxine + Orthophosphate <=> Pyridoxine phosphate + H2O (R01911, EC 3.1.3.74). Catalysed by sugar-phosphatase / pyridoxal phosphatase: yigL.
* Pyridoxamine phosphate => Pyridoxal phosphate. Pyridoxamine phosphate + H2O + Oxygen <=> Pyridoxal phosphate + Ammonia + Hydrogen peroxide (R00277, EC 1.4.3.5). Catalysed by pyridoxamine 5'-phosphate oxidase: pdxH.
* Pyridoxamine <=> Pyridoxal. Pyridoxamine + H2O + Oxygen <=> Pyridoxal + Ammonia + Hydrogen peroxide (R01710, EC 1.4.3.5). Catalysed by pyridoxamine 5'-phosphate oxidase: pdxH.
* Pyridoxamine => Pyridoxamine phosphate. ATP + Pyridoxamine <=> ADP + Pyridoxamine phosphate (R02493, EC 2.7.1.35). Catalysed by pyridoxine kinase: BTI_1231.
